One subsystem of GCF_964243945.1 (pascalaldo/bigg_models_data), a genome-scale metabolic model of an organism or community that the file does not name: 10 reactions and 16 genes.
The model file names no subsystems; reactions are grouped by the subsystem or pathway that their identifiers have in BiGG, VMH, KEGG or MetaCyc, so a group may be only a fragment of its pathway.

1. 4-hydroxy-L-threonine aldolase
   4-Hydroxy-L-threonine <-> Glycolaldehyde + Glycine  (cytosol)

2. Glycine hydroxymethyltransferase, reversible, EC 2.1.2.1
   L-Serine + 5,6,7,8-Tetrahydrofolate <-> Glycine + H2O + 5,10-Methylenetetrahydrofolate  (cytosol)
   Genes: CLOINNGCF_964243945_04980
   Rhea 15481, 15482; KEGG R00945; MetaNetX MNXR100142

3. D-serine dehydrogenase
   NADP+ + D-Serine <-> 2-Aminomalonate semialdehyde + H+ + NADPH  (cytosol)
   Genes: CLOINNGCF_964243945_10075
   Rhea 30107, 30108; MetaNetX MNXR97797

4. L-serine dehydrogenase, EC 1.1.1.276
   NADP+ + L-Serine <-> 2-Aminomalonate semialdehyde + H+ + NADPH  (cytosol)
   Genes: CLOINNGCF_964243945_10075
   Rhea 21596, 21597; KEGG R06126; MetaNetX MNXR101242

5. Glycerate kinase, EC 2.7.1.165, 2.7.1.31
   ATP + (R)-Glycerate -> D-Glycerate 2-phosphate + ADP + H+  (cytosol)
   Genes: CLOINNGCF_964243945_00580
   Rhea 27377, 27378; KEGG R08572; MetaNetX MNXR100329

6. Homoserine dehydrogenase  NADH   irreversible, EC 1.1.1.3
   L-Aspartate 4-semialdehyde + H+ + NADH -> L-Homoserine + NAD+  (cytosol)
   Genes: CLOINNGCF_964243945_15010
   Rhea 15757, 15758; KEGG R01773; MetaNetX MNXR100735

7. Phosphoglycerate dehydrogenase, EC 1.1.1.95
   3-Phospho-D-glycerate + NAD+ -> 3-Phosphohydroxypyruvate + H+ + NADH  (cytosol)
   Genes: CLOINNGCF_964243945_01550 or CLOINNGCF_964243945_05185 or CLOINNGCF_964243945_05235 or CLOINNGCF_964243945_07515 or CLOINNGCF_964243945_10575 or CLOINNGCF_964243945_16195 or CLOINNGCF_964243945_19415
   Rhea 12641, 12642; KEGG R01513; MetaNetX MNXR102527

8. Phosphoserine transaminase, EC 2.6.1.52
   3-Phosphohydroxypyruvate + L-Glutamate -> 2-Oxoglutarate + O-Phospho-L-serine  (cytosol)
   Genes: CLOINNGCF_964243945_07510
   Rhea 14329, 14330; KEGG R04173; MetaNetX MNXR103225

9. Phosphoserine phosphatase (L-serine), EC 3.1.3.3
   H2O + O-Phospho-L-serine -> Phosphate + L-Serine  (cytosol)
   Genes: CLOINNGCF_964243945_20810
   Rhea 21208, 21209; KEGG R00582; MetaNetX MNXR103260

10. L-serine deaminase, EC 4.3.1.15, 4.3.1.17, 4.3.1.19
   L-Serine -> Ammonium + Pyruvate  (cytosol)
   Genes: CLOINNGCF_964243945_12000 or CLOINNGCF_964243945_12960 or CLOINNGCF_964243945_14035
   Rhea 19169, 19170; KEGG R00220, R00223; MetaNetX MNXR104339

Genes: CLOINNGCF_964243945_10075, CLOINNGCF_964243945_04980, CLOINNGCF_964243945_00580, CLOINNGCF_964243945_15010, CLOINNGCF_964243945_01550, CLOINNGCF_964243945_05185, CLOINNGCF_964243945_05235, CLOINNGCF_964243945_07515, CLOINNGCF_964243945_10575, CLOINNGCF_964243945_16195, CLOINNGCF_964243945_19415, CLOINNGCF_964243945_07510, CLOINNGCF_964243945_20810, CLOINNGCF_964243945_12000, CLOINNGCF_964243945_12960, CLOINNGCF_964243945_14035

Subsystem: Glycine and Serine Metabolism